Fructose and mannose metabolism in Helicobacter cetorum (strain ATCC BAA-540 / MIT 99-5656)
Subsystem of Path2Models BMID000000142418, a genome-scale metabolic model of Helicobacter cetorum (strain ATCC BAA-540 / MIT 99-5656). It holds 10 reactions and 7 genes.
The model assigns no subsystems; reactions are grouped by the KEGG pathway of their KEGG reaction, so a group may be only a fragment of its pathway. Arrows are two-way because the pipeline did not curate directions.

- D-fructofuranose 1,6-bisphosphate(4-) <-> D-glyceraldehyde 3-phosphate + glycerone phosphate in the intracellular. D-fructose-1,6-bisphosphate D-glyceraldehyde-3-phosphate-lyase (glycerone-phosphate-forming) (EC 4.1.2.13), encoded by HCD_03050.
- glycerone phosphate <-> D-glyceraldehyde 3-phosphate in the intracellular. D-glyceraldehyde-3-phosphate aldose-ketose-isomerase (EC 5.3.1.1), encoded by HCD_00295.
- D-glyceraldehyde + glycerone phosphate <-> D-fructofuranose 1-phosphate(2-) in the intracellular. D-Fructose 1-phosphate D-glyceraldehyde-3-phosphate-lyase (EC 4.1.2.13), encoded by HCD_03050.
- (S)-lactaldehyde + glycerone phosphate <-> L-fuculose 1-phosphate(2-) in the intracellular. L-Fuculose-1-phosphate lactaldehyde-lyase (EC 4.1.2.17), encoded by HCD_03435.
- H2O + D-fructofuranose 1,6-bisphosphate(4-) <-> beta-D-fructofuranose 6-phosphate(2-) + phosphate in the intracellular. D-Fructose-1,6-bisphosphate 1-phosphohydrolase (EC 3.1.3.11), encoded by HCD_04700.
- H(+) + D-fructofuranose 1,6-bisphosphate(4-) + ADP <-> ATP + beta-D-fructofuranose 6-phosphate(2-) in the intracellular. ATP:D-fructose-6-phosphate 1-phosphotransferase (EC 2.7.1.11), encoded by HCD_04700.
- H(+) + D-fructofuranose 1,6-bisphosphate(4-) + phosphate <-> diphosphate(3-) + beta-D-fructofuranose 6-phosphate(2-) in the intracellular. diphosphate:D-fructose-6-phosphate 1-phosphotransferase (EC 2.7.1.90), encoded by HCD_04700.
- alpha-D-mannose 1-phosphate(2-) <-> D-mannopyranose 6-phosphate(2-) in the intracellular. D-mannose 6-phosphate 1,6-phosphomutase (EC 5.4.2.8), encoded by HCD_00480.
- H(+) + GDP-4-dehydro-6-deoxy-alpha-D-mannose(2-) + NADPH <-> GDP-beta-L-fucose(2-) + NADP(+) in the intracellular. GDP-L-fucose:NADP+ 4-oxidoreductase (3,5-epimerizing) (EC 1.1.1.271), encoded by HCD_00055.
- H2O + GDP-4-dehydro-6-deoxy-alpha-D-mannose(2-) <-> GDP-alpha-D-mannose in the intracellular. GDP-mannose 4,6-hydro-lyase (GDP-4-dehydro-6-deoxy-D-mannose-forming) (EC 4.2.1.47), encoded by HCD_00060.